One subsystem of 2702.522 (emmamglass/bacterialvaginosis_interactions), a genome-scale metabolic model of Gardnerella vaginalis: 11 reactions and 3 genes.
The model file names no subsystems; reactions are grouped by the subsystem or pathway that their identifiers have in BiGG, VMH, KEGG or MetaCyc, so a group may be only a fragment of its pathway.
Gene identifiers with a prefix, such as dwd:DSCW_59060, appear to be sequence matches in KEGG and can belong to other species.

1. rxn07573, EC 1.1.1.-
   3-Oxostearoyl-CoA + NADPH + H+ <-> 3-Hydroxystearoyl-CoA + NADP  (cytosol)
   Genes: dwd:DSCW_59060 or gvh:HMPREF9231_0565

2. rxn11714, EC 3.1.2.2
   (5Z,8Z,11Z,14Z,17Z)-Icosapentaenoyl-CoA + H2O -> Eicosapentaenoic acid + CoA + H+  (cytosol)
   Genes: sper:EW093_07135

3. rxn11717, EC 3.1.2.2
   8,11,14-Icosatrienoyl-CoA + H2O -> 8,11,14-Icosatrienoate + CoA + H+  (cytosol)
   Genes: sper:EW093_07135

4. Arachidoyl-Coa Hydrolase, EC 3.1.2.2
   Icosanoyl-CoA + H2O -> Arachidic acid + CoA + H+  (cytosol)
   Genes: sper:EW093_07135

5. Oleoyl-CoA hydrolase, EC 3.1.2.-, 3.1.2.2
   Oleoyl-CoA + H2O -> Oleate + CoA + H+  (cytosol)
   Genes: sper:EW093_07135

6. rxn11713, EC 3.1.2.2
   alpha-Linolenoyl-CoA + H2O -> Linolenate + CoA + H+  (cytosol)
   Genes: sper:EW093_07135

7. Stearoyl-CoA hydrolase, EC 3.1.2.2
   strcoa + H2O -> ocdca + CoA + H+  (cytosol)
   Genes: sper:EW093_07135

8. rxn11715, EC 3.1.2.2
   (4Z,7Z,10Z,13Z,16Z,19Z)-Docosahexaenoyl-CoA + H2O -> Docosahexaenoic acid + CoA + H+  (cytosol)
   Genes: sper:EW093_07135

9. LINOLEOYL-RXN, EC 3.1.2.-, 3.1.2.2
   Linoleoyl-CoA + H2O -> Linoleate + CoA + H+  (cytosol)
   Genes: sper:EW093_07135

10. rxn11716, EC 3.1.2.2
   gamma-Linolenoyl-CoA + H2O -> Gamolenic acid + CoA + H+  (cytosol)
   Genes: sper:EW093_07135

11. R08183, EC 3.1.2.2
   Arachidonyl-CoA + H2O -> Arachidonate + CoA + H+  (cytosol)
   Genes: sper:EW093_07135

Genes: dwd:DSCW_59060, gvh:HMPREF9231_0565, sper:EW093_07135

Subsystem: Biosynthesis of unsaturated fatty acids